One subsystem of 1505 (RamanLab/minRerouting), a genome-scale metabolic model of Escherichia coli str. K-12 substr. MG1655: 246 reactions and 24 genes (part 1 of 2).

- Sn-Glycero-3-phosphocholine + H2O -> H+ + Glycerol 3-phosphate + Choline in the cytosol. Glycerophosphodiester phosphodiesterase (Glycerophosphocholine) (EC 3.1.4.2, 3.1.4.46), encoded by ugpQ.
- Glycerol 3-phosphate + CDP-1,2-dioctadecanoylglycerol -> H+ + CMP + Phosphatidylglycerophosphate (dioctadecanoyl, n-C18:0) in the cytosol. Phosphatidylglycerol synthase (n-C18:0) (EC 2.7.8.5), encoded by pgsA.
- H2O + Phosphatidylglycerophosphate (dioctadecanoyl, n-C18:0) -> Phosphate + Phosphatidylglycerol (dioctadecanoyl, n-C18:0) in the cytosol. Phosphatidylglycerol phosphate phosphatase (n-C18:0) (EC 3.1.3.27), encoded by pgpA or pgpB.
- 2-Acyl-sn-glycero-3-phosphoglycerol (n-C18:0) + Phosphatidylglycerol (dioctadecanoyl, n-C18:0) -> Glycerophosphoglycerol + Acyl phosphatidylglycerol (n-C18:0) in the cytosol. Lysophospholipase L2 (acyltransferase, 2-acyl-glycerophosphoglycerol, n-C18:0), encoded by pldB.
- Glycerophosphoglycerol + H2O -> H+ + Glycerol 3-phosphate + Glycerol in the cytosol. Glycerophosphodiester phosphodiesterase (Glycerophosphoglycerol) (EC 3.1.4.46), encoded by ugpQ.
- Glycerol 3-phosphate + Cis-tetradec-7-enoyl-[acyl-carrier protein] (n-C14:1) -> 1-tetradec-7-enoyl-sn-glycerol 3-phosphate + Acyl carrier protein in the cytosol. Glycerol-3-phosphate acyltransferase (C14:1) (EC 2.3.1.15), encoded by acpP and plsB.
- Cis-tetradec-7-enoyl-[acyl-carrier protein] (n-C14:1) + 1-tetradec-7-enoyl-sn-glycerol 3-phosphate -> 1,2-ditetradec-7-enoyl-sn-glycerol 3-phosphate + Acyl carrier protein in the cytosol. 1-tetradec-7-enoyl-sn-glycerol 3-phosphate O-acyltransferase (n-C14:1) (EC 2.3.1.51), encoded by plsC.
- H+ + 1,2-ditetradec-7-enoyl-sn-glycerol 3-phosphate + CTP -> CDP-1,2-ditetradec-7-enoylglycerol + Diphosphate in the cytosol. CDP-diacylglycerol synthetase (n-C14:1) (EC 2.7.7.41), encoded by cdsA.
- CDP-1,2-ditetradec-7-enoylglycerol + H2O -> 2 H+ + 1,2-ditetradec-7-enoyl-sn-glycerol 3-phosphate + CMP in the cytosol. CDP-Diacylglycerol pyrophostatase (n-C14:1) (EC 3.6.1.26), encoded by cdh.
- 1,2-ditetradec-7-enoyl-sn-glycerol 3-phosphate + H2O -> Phosphate + 1,2-Diacyl-sn-glycerol (ditetradec-7-enoyl, n-C14:1) in the cytosol. Phosphatidate phosphatase (n-C14:1), encoded by pgpB.
- ATP + 1,2-Diacyl-sn-glycerol (ditetradec-7-enoyl, n-C14:1) -> H+ + 1,2-ditetradec-7-enoyl-sn-glycerol 3-phosphate + ADP in the cytosol. Diacylglycerol kinase (n-C14:1), encoded by dgkA.
- Glycerol 3-phosphate + CDP-1,2-ditetradec-7-enoylglycerol -> H+ + Phosphatidylglycerophosphate (ditetradec-7-enoyl, n-C14:1) + CMP in the cytosol. Phosphatidylglycerol synthase (n-C14:1), encoded by pgsA.
- Phosphatidylglycerophosphate (ditetradec-7-enoyl, n-C14:1) + H2O -> Phosphate + Phosphatidylglycerol (ditetradec-7-enoyl, n-C14:1) in the cytosol. Phosphatidylglycerol phosphate phosphatase (n-C14:1), encoded by pgpA or pgpB.
- 2-Acyl-sn-glycero-3-phosphoglycerol (n-C14:1) + Phosphatidylglycerol (ditetradec-7-enoyl, n-C14:1) -> Acyl phosphatidylglycerol (n-C14:1) + Glycerophosphoglycerol in the cytosol. Lysophospholipase L2 (acyltransferase, 2-acyl-glycerophosphoglycerol, n-C14:1), encoded by pldB.
- Phosphatidylglycerol (ditetradec-7-enoyl, n-C14:1) + 2-Acyl-sn-glycero-3-phosphoethanolamine (n-C14:1) -> Acyl phosphatidylglycerol (n-C14:1) + Sn-Glycero-3-phosphoethanolamine in the cytosol. Lysophospholipase L2 (acyltransferase, 2-acyl-glycerophosphoethanolamine, n-C14:1), encoded by pldB.
- Sn-Glycero-3-phosphoethanolamine + H2O -> H+ + Glycerol 3-phosphate + Ethanolamine in the cytosol. Glycerophosphodiester phosphodiesterase (Glycerophosphoethanolamine) (EC 3.1.4.2, 3.1.4.46), encoded by ugpQ.
- Glycerol 3-phosphate + Cis-octadec-11-enoyl-[acyl-carrier protein] (n-C18:1) -> 1-octadec-11-enoyl-sn-glycerol 3-phosphate + Acyl carrier protein in the cytosol. Glycerol-3-phosphate acyltransferase (C18:1) (EC 2.3.1.15), encoded by acpP and plsB.
- 1-octadec-11-enoyl-sn-glycerol 3-phosphate + Cis-octadec-11-enoyl-[acyl-carrier protein] (n-C18:1) -> 1,2-dioctadec-11-enoyl-sn-glycerol 3-phosphate + Acyl carrier protein in the cytosol. 1-octadec-7-enoyl-sn-glycerol 3-phosphate O-acyltransferase (n-C18:1) (EC 2.3.1.51), encoded by plsC.
- H+ + 1,2-dioctadec-11-enoyl-sn-glycerol 3-phosphate + CTP -> Diphosphate + CDP-1,2-dioctadec-11-enoylglycerol in the cytosol. CDP-diacylglycerol synthetase (n-C18:1) (EC 2.7.7.41), encoded by cdsA.
- H2O + CDP-1,2-dioctadec-11-enoylglycerol -> 2 H+ + 1,2-dioctadec-11-enoyl-sn-glycerol 3-phosphate + CMP in the cytosol. CDP-Diacylglycerol pyrophostatase (n-C18:1) (EC 3.6.1.26), encoded by cdh.
- 1,2-dioctadec-11-enoyl-sn-glycerol 3-phosphate + H2O -> Phosphate + 1,2-Diacyl-sn-glycerol (dioctadec-11-enoyl, n-C18:1) in the cytosol. Phosphatidate phosphatase (n-C18:1), encoded by pgpB.
- ATP + 1,2-Diacyl-sn-glycerol (dioctadec-11-enoyl, n-C18:1) -> H+ + 1,2-dioctadec-11-enoyl-sn-glycerol 3-phosphate + ADP in the cytosol. Diacylglycerol kinase (n-C18:1), encoded by dgkA.
- Glycerol 3-phosphate + CDP-1,2-dioctadec-11-enoylglycerol -> H+ + CMP + Phosphatidylglycerophosphate (dioctadec-11-enoyl, n-C18:1) in the cytosol. Phosphatidylglycerol synthase (n-C18:1) (EC 2.7.8.5), encoded by pgsA.
- H2O + Phosphatidylglycerophosphate (dioctadec-11-enoyl, n-C18:1) -> Phosphate + Phosphatidylglycerol (dioctadec-11-enoyl, n-C18:1) in the cytosol. Phosphatidylglycerol phosphate phosphatase (n-C18:1) (EC 3.1.3.27), encoded by pgpB or pgpA.
- 2-Acyl-sn-glycero-3-phosphoglycerol (n-C18:1) + Phosphatidylglycerol (dioctadec-11-enoyl, n-C18:1) -> Glycerophosphoglycerol + Acyl phosphatidylglycerol (n-C18:1) in the cytosol. Lysophospholipase L2 (acyltransferase, 2-acyl-glycerophosphoglycerol, n-C18:1), encoded by pldB.
- 2-Acyl-sn-glycero-3-phosphoethanolamine (n-C18:1) + Phosphatidylglycerol (dioctadec-11-enoyl, n-C18:1) -> Acyl phosphatidylglycerol (n-C18:1) + Sn-Glycero-3-phosphoethanolamine in the cytosol. Lysophospholipase L2 (acyltransferase, 2-acyl-glycerophosphoethanolamine, n-C18:1), encoded by pldB.
- 2 S-Adenosyl-L-methionine + Phosphatidylglycerol (dioctadec-11-enoyl, n-C18:1) -> 2 H+ + 2 S-Adenosyl-L-homocysteine + Cyclopropane phosphatidylglycerol (dioctadec-11,12-cyclo-anoyl, n-C18:0 cyclo) in the cytosol. Cyclopropane fatty acid synthase (Phosphatidylglycerol, n-C18:0) (EC 2.1.1.79), encoded by cfa.
- L-Serine + CDP-1,2-dioctadec-11-enoylglycerol -> H+ + Phosphatidylserine (dioctadec-11-enoyl, n-C18:1) + CMP in the cytosol. Phosphatidylserine syntase (n-C18:1) (EC 2.7.8.8), encoded by pssA.
- H+ + Phosphatidylserine (dioctadec-11-enoyl, n-C18:1) -> Phosphatidylethanolamine (dioctadec-11-enoyl, n-C18:1) + CO2 in the cytosol. Phosphatidylserine decarboxylase (n-C18:1) (EC 4.1.1.65), encoded by psd.
- 2 S-Adenosyl-L-methionine + Phosphatidylethanolamine (dioctadec-11-enoyl, n-C18:1) -> 2 H+ + 2 S-Adenosyl-L-homocysteine + Cyclopropane phosphatidylethanolamine (dioctadec-11,12-cyclo-anoyl, n-C18:0 cyclo) in the cytosol. Cyclopropane fatty acid synthase (Phosphatidylethanolamine, n-C18:0) (EC 2.1.1.79), encoded by cfa.
- Glycerol 3-phosphate + Myristoyl-ACP (n-C14:0ACP) -> 1-tetradecanoyl-sn-glycerol 3-phosphate + Acyl carrier protein in the cytosol. Glycerol-3-phosphate acyltransferase (C14:0) (EC 2.3.1.15), encoded by acpP and plsB.
- 1-tetradecanoyl-sn-glycerol 3-phosphate + Myristoyl-ACP (n-C14:0ACP) -> 1,2-ditetradecanoyl-sn-glycerol 3-phosphate + Acyl carrier protein in the cytosol. 1-tetradecanoyl-sn-glycerol 3-phosphate O-acyltransferase (n-C14:0) (EC 2.3.1.51), encoded by plsC.
- H+ + CTP + 1,2-ditetradecanoyl-sn-glycerol 3-phosphate -> CDP-1,2-ditetradecanoylglycerol + Diphosphate in the cytosol. CDP-diacylglycerol synthetase (n-C14:0) (EC 2.7.7.41), encoded by cdsA.
- L-Serine + CDP-1,2-ditetradecanoylglycerol -> H+ + Phosphatidylserine (ditetradecanoyl, n-C14:0) + CMP in the cytosol. Phosphatidylserine syntase (n-C14:0), encoded by pssA.
- H+ + Phosphatidylserine (ditetradecanoyl, n-C14:0) -> Phosphatidylethanolamine (ditetradecanoyl, n-C14:0) + CO2 in the cytosol. Phosphatidylserine decarboxylase (n-C14:0), encoded by psd.
- CDP-1,2-ditetradecanoylglycerol + H2O -> 2 H+ + 1,2-ditetradecanoyl-sn-glycerol 3-phosphate + CMP in the cytosol. CDP-Diacylglycerol pyrophostatase (n-C14:0) (EC 3.6.1.26), encoded by cdh.
- 1,2-ditetradecanoyl-sn-glycerol 3-phosphate + H2O -> Phosphate + 1,2-Diacyl-sn-glycerol (ditetradecanoyl, n-C14:0) in the cytosol. Phosphatidate phosphatase (n-C14:0), encoded by pgpB.
- ATP + 1,2-Diacyl-sn-glycerol (ditetradecanoyl, n-C14:0) -> H+ + ADP + 1,2-ditetradecanoyl-sn-glycerol 3-phosphate in the cytosol. Diacylglycerol kinase (n-C14:0), encoded by dgkA.
- Glycerol 3-phosphate + CDP-1,2-ditetradecanoylglycerol -> H+ + Phosphatidylglycerophosphate (ditetradecanoyl, n-C14:0) + CMP in the cytosol. Phosphatidylglycerol synthase (n-C14:0), encoded by pgsA.
- Phosphatidylglycerophosphate (ditetradecanoyl, n-C14:0) + H2O -> Phosphate + Phosphatidylglycerol (ditetradecanoyl, n-C14:0) in the cytosol. Phosphatidylglycerol phosphate phosphatase (n-C14:0), encoded by pgpA or pgpB.
- 2-Acyl-sn-glycero-3-phosphoglycerol (n-C14:0) + Phosphatidylglycerol (ditetradecanoyl, n-C14:0) -> Glycerophosphoglycerol + Acyl phosphatidylglycerol (n-C14:0) in the cytosol. Lysophospholipase L2 (acyltransferase, 2-acyl-glycerophosphoglycerol, n-C14:0), encoded by pldB.
- 2-Acyl-sn-glycero-3-phosphoethanolamine (n-C14:0) + Phosphatidylglycerol (ditetradecanoyl, n-C14:0) -> Acyl phosphatidylglycerol (n-C14:0) + Sn-Glycero-3-phosphoethanolamine in the cytosol. Lysophospholipase L2 (acyltransferase, 2-acyl-glycerophosphoethanolamine, n-C14:0), encoded by pldB.
- Glycerol 3-phosphate + Palmitoyl-ACP (n-C16:0ACP) -> 1-hexadecanoyl-sn-glycerol 3-phosphate + Acyl carrier protein in the cytosol. Glycerol-3-phosphate acyltransferase (C16:0) (EC 2.3.1.15), encoded by acpP and plsB.
- 1-hexadecanoyl-sn-glycerol 3-phosphate + Palmitoyl-ACP (n-C16:0ACP) -> 1,2-dihexadecanoyl-sn-glycerol 3-phosphate + Acyl carrier protein in the cytosol. 1-hexadecanoyl-sn-glycerol 3-phosphate O-acyltransferase (n-C16:0) (EC 2.3.1.51), encoded by plsC.
- H+ + 1,2-dihexadecanoyl-sn-glycerol 3-phosphate + CTP -> Diphosphate + CDP-1,2-dihexadecanoylglycerol in the cytosol. CDP-diacylglycerol synthetase (n-C16:0) (EC 2.7.7.41), encoded by cdsA.
- H2O + CDP-1,2-dihexadecanoylglycerol -> 2 H+ + 1,2-dihexadecanoyl-sn-glycerol 3-phosphate + CMP in the cytosol. CDP-Diacylglycerol pyrophostatase (n-C16:0) (EC 3.6.1.26), encoded by cdh.
- 1,2-dihexadecanoyl-sn-glycerol 3-phosphate + H2O -> Phosphate + 1,2-Diacyl-sn-glycerol (dihexadecanoyl, n-C16:0) in the cytosol. Phosphatidate phosphatase (n-C16:0) (EC 3.1.3.4), encoded by pgpB.
- ATP + 1,2-Diacyl-sn-glycerol (dihexadecanoyl, n-C16:0) -> H+ + 1,2-dihexadecanoyl-sn-glycerol 3-phosphate + ADP in the cytosol. Diacylglycerol kinase (n-C16:0) (EC 2.7.1.107), encoded by dgkA.
- Glycerol 3-phosphate + CDP-1,2-dihexadecanoylglycerol -> H+ + Phosphatidylglycerophosphate (dihexadecanoyl, n-C16:0) + CMP in the cytosol. Phosphatidylglycerol synthase (n-C16:0) (EC 2.7.8.5), encoded by pgsA.
- Phosphatidylglycerophosphate (dihexadecanoyl, n-C16:0) + H2O -> Phosphate + Phosphatidylglycerol (dihexadecanoyl, n-C16:0) in the cytosol. Phosphatidylglycerol phosphate phosphatase (n-C16:0) (EC 3.1.3.27), encoded by pgpA or pgpB.
- 2-Acyl-sn-glycero-3-phosphoglycerol (n-C16:0) + Phosphatidylglycerol (dihexadecanoyl, n-C16:0) -> Glycerophosphoglycerol + Acyl phosphatidylglycerol (n-C16:0) in the cytosol. Lysophospholipase L2 (acyltransferase, 2-acyl-glycerophosphoglycerol, n-C16:0), encoded by pldB.
- 2-Acyl-sn-glycero-3-phosphoethanolamine (n-C16:0) + Phosphatidylglycerol (dihexadecanoyl, n-C16:0) -> Acyl phosphatidylglycerol (n-C16:0) + Sn-Glycero-3-phosphoethanolamine in the cytosol. Lysophospholipase L2 (acyltransferase, 2-acyl-glycerophosphoethanolamine, n-C16:0), encoded by pldB.
- L-Serine + CDP-1,2-dihexadecanoylglycerol -> H+ + Phosphatidylserine (dihexadecanoyl, n-C16:0) + CMP in the cytosol. Phosphatidylserine syntase (n-C16:0) (EC 2.7.8.8), encoded by pssA.
- H+ + Phosphatidylserine (dihexadecanoyl, n-C16:0) -> Phosphatidylethanolamine (dihexadecanoyl, n-C16:0) + CO2 in the cytosol. Phosphatidylserine decarboxylase (n-C16:0) (EC 4.1.1.65), encoded by psd.
- Glycerol 3-phosphate + Cis-hexadec-9-enoyl-[acyl-carrier protein] (n-C16:1) -> 1-hexadec-9-enoyl-sn-glycerol 3-phosphate + Acyl carrier protein in the cytosol. Glycerol-3-phosphate acyltransferase (C16:1) (EC 2.3.1.15), encoded by acpP and plsB.
- Cis-hexadec-9-enoyl-[acyl-carrier protein] (n-C16:1) + 1-hexadec-9-enoyl-sn-glycerol 3-phosphate -> 1,2-dihexadec-9-enoyl-sn-glycerol 3-phosphate + Acyl carrier protein in the cytosol. 1-hexadec-7-enoyl-sn-glycerol 3-phosphate O-acyltransferase (n-C16:1) (EC 2.3.1.51), encoded by plsC.
- H+ + CTP + 1,2-dihexadec-9-enoyl-sn-glycerol 3-phosphate -> CDP-1,2-dihexadec-9-enoylglycerol + Diphosphate in the cytosol. CDP-diacylglycerol synthetase (n-C16:1) (EC 2.7.7.41), encoded by cdsA.
- CDP-1,2-dihexadec-9-enoylglycerol + H2O -> 2 H+ + 1,2-dihexadec-9-enoyl-sn-glycerol 3-phosphate + CMP in the cytosol. CDP-Diacylglycerol pyrophostatase (n-C16:1) (EC 3.6.1.26), encoded by cdh.
- 1,2-dihexadec-9-enoyl-sn-glycerol 3-phosphate + H2O -> Phosphate + 1,2-Diacyl-sn-glycerol (dihexadec-9-enoyl, n-C16:1) in the cytosol. Phosphatidate phosphatase (n-C16:1), encoded by pgpB.
- ATP + 1,2-Diacyl-sn-glycerol (dihexadec-9-enoyl, n-C16:1) -> H+ + ADP + 1,2-dihexadec-9-enoyl-sn-glycerol 3-phosphate in the cytosol. Diacylglycerol kinase (n-C16:1), encoded by dgkA.
- CDP-1,2-dihexadec-9-enoylglycerol + L-Serine -> H+ + Phosphatidylserine (dihexadec-9-enoyl, n-C16:1) + CMP in the cytosol. Phosphatidylserine syntase (n-C16:1) (EC 2.7.8.8), encoded by pssA.
- H+ + Phosphatidylserine (dihexadec-9-enoyl, n-C16:1) -> Phosphatidylethanolamine (dihexadec-9enoyl, n-C16:1) + CO2 in the cytosol. Phosphatidylserine decarboxylase (n-C16:1) (EC 4.1.1.65), encoded by psd.
- 2 S-Adenosyl-L-methionine + Phosphatidylethanolamine (dihexadec-9enoyl, n-C16:1) -> 2 H+ + Cyclopropane phosphatidylethanolamine (dihexadec-9,10-cyclo-anoyl, n-C16:0 cyclo) + 2 S-Adenosyl-L-homocysteine in the cytosol. Cyclopropane fatty acid synthase (Phosphatidylethanolamine, n-C16:0) (EC 2.1.1.79), encoded by cfa.
- CDP-1,2-dihexadec-9-enoylglycerol + Glycerol 3-phosphate -> H+ + Phosphatidylglycerophosphate (dihexadec-9-enoyl, n-C16:1) + CMP in the cytosol. Phosphatidylglycerol synthase (n-C16:1) (EC 2.7.8.5), encoded by pgsA.
- Phosphatidylglycerophosphate (dihexadec-9-enoyl, n-C16:1) + H2O -> Phosphatidylglycerol (dihexadec-9-enoyl, n-C16:1) + Phosphate in the cytosol. Phosphatidylglycerol phosphate phosphatase (n-C16:1) (EC 3.1.3.27), encoded by pgpA or pgpB.
- 2 S-Adenosyl-L-methionine + Phosphatidylglycerol (dihexadec-9-enoyl, n-C16:1) -> 2 H+ + 2 S-Adenosyl-L-homocysteine + Cyclopropane phosphatidylglycerol (dihexadec-9,10-cyclo-anoyl, n-C16:0 cyclo) in the cytosol. Cyclopropane fatty acid synthase (Phosphatidylglycerol, n-C16:0) (EC 2.1.1.79), encoded by cfa.
- Phosphatidylglycerol (dihexadec-9-enoyl, n-C16:1) + 2-Acyl-sn-glycero-3-phosphoglycerol (n-C16:1) -> Glycerophosphoglycerol + Acyl phosphatidylglycerol (n-C16:1) in the cytosol. Lysophospholipase L2 (acyltransferase, 2-acyl-glycerophosphoglycerol, n-C16:1), encoded by pldB.
- Phosphatidylglycerol (dihexadec-9-enoyl, n-C16:1) + 2-Acyl-sn-glycero-3-phosphoethanolamine (n-C16:1) -> Acyl phosphatidylglycerol (n-C16:1) + Sn-Glycero-3-phosphoethanolamine in the cytosol. Lysophospholipase L2 (acyltransferase, 2-acyl-glycerophosphoethanolamine, n-C16:1), encoded by pldB.
- Glycerol 3-phosphate + Octadecanoyl-ACP (n-C18:0ACP) -> 1-octadecanoyl-sn-glycerol 3-phosphate + Acyl carrier protein in the cytosol. Glycerol-3-phosphate acyltransferase (C18:0) (EC 2.3.1.15), encoded by acpP and plsB.
- Octadecanoyl-ACP (n-C18:0ACP) + 1-octadecanoyl-sn-glycerol 3-phosphate -> 1,2-dioctadecanoyl-sn-glycerol 3-phosphate + Acyl carrier protein in the cytosol. 1-octadecanoyl-sn-glycerol 3-phosphate O-acyltransferase (n-C18:0) (EC 2.3.1.51), encoded by plsC.
- H+ + CTP + 1,2-dioctadecanoyl-sn-glycerol 3-phosphate -> CDP-1,2-dioctadecanoylglycerol + Diphosphate in the cytosol. CDP-diacylglycerol synthetase (n-C18:0) (EC 2.7.7.41), encoded by cdsA.
- L-Serine + CDP-1,2-dioctadecanoylglycerol -> H+ + Phosphatidylserine (dioctadecanoyl, n-C18:0) + CMP in the cytosol. Phosphatidylserine syntase (n-C18:0) (EC 2.7.8.8), encoded by pssA.
- H+ + Phosphatidylserine (dioctadecanoyl, n-C18:0) -> Phosphatidylethanolamine (dioctadecanoyl, n-C18:0) + CO2 in the cytosol. Phosphatidylserine decarboxylase (n-C18:0) (EC 4.1.1.65), encoded by psd.
- CDP-1,2-dioctadecanoylglycerol + H2O -> 2 H+ + 1,2-dioctadecanoyl-sn-glycerol 3-phosphate + CMP in the cytosol. CDP-Diacylglycerol pyrophostatase (n-C18:0) (EC 3.6.1.26), encoded by cdh.
- H2O + 1,2-dioctadecanoyl-sn-glycerol 3-phosphate -> Phosphate + 1,2-Diacyl-sn-glycerol (dioctadecanoyl, n-C18:0) in the cytosol. Phosphatidate phosphatase (n-C18:0), encoded by pgpB.
- ATP + 1,2-Diacyl-sn-glycerol (dioctadecanoyl, n-C18:0) -> H+ + ADP + 1,2-dioctadecanoyl-sn-glycerol 3-phosphate in the cytosol. Diacylglycerol kinase (n-C18:0), encoded by dgkA.
- Glycerol 3-phosphate + Dodecanoyl-ACP (n-C12:0ACP) -> 1-dodecanoyl-sn-glycerol 3-phosphate + Acyl carrier protein in the cytosol. Glycerol-3-phosphate acyltransferase (C12:0) (EC 2.3.1.15), encoded by acpP and plsB.
- Dodecanoyl-ACP (n-C12:0ACP) + 1-dodecanoyl-sn-glycerol 3-phosphate -> 1,2-didodecanoyl-sn-glycerol 3-phosphate + Acyl carrier protein in the cytosol. 1-tetradecanoyl-sn-glycerol 3-phosphate O-acyltransferase (n-C12:0) (EC 2.3.1.51), encoded by plsC.
- H+ + CTP + 1,2-didodecanoyl-sn-glycerol 3-phosphate -> CDP-1,2-didodecanoylglycerol + Diphosphate in the cytosol. CDP-diacylglycerol synthetase (n-C12:0) (EC 2.7.7.41), encoded by cdsA.
- CDP-1,2-didodecanoylglycerol + H2O -> 2 H+ + 1,2-didodecanoyl-sn-glycerol 3-phosphate + CMP in the cytosol. CDP-Diacylglycerol pyrophostatase (n-C12:0) (EC 3.6.1.26), encoded by cdh.
- H2O + 1,2-didodecanoyl-sn-glycerol 3-phosphate -> Phosphate + 1,2-Diacyl-sn-glycerol (didodecanoyl, n-C12:0) in the cytosol. Phosphatidate phosphatase (n-C12:0), encoded by pgpB.
- ATP + 1,2-Diacyl-sn-glycerol (didodecanoyl, n-C12:0) -> H+ + ADP + 1,2-didodecanoyl-sn-glycerol 3-phosphate in the cytosol. Diacylglycerol kinase (n-C12:0), encoded by dgkA.
- L-Serine + CDP-1,2-didodecanoylglycerol -> H+ + Phosphatidylserine (didodecanoyl, n-C12:0) + CMP in the cytosol. Phosphatidylserine syntase (n-C12:0) (EC 2.7.8.8), encoded by pssA.
- H+ + Phosphatidylserine (didodecanoyl, n-C12:0) -> Phosphatidylethanolamine (didodecanoyl, n-C12:0) + CO2 in the cytosol. Phosphatidylserine decarboxylase (n-C12:0) (EC 4.1.1.65), encoded by psd.
- Glycerol 3-phosphate + CDP-1,2-didodecanoylglycerol -> H+ + Phosphatidylglycerophosphate (didodecanoyl, n-C12:0) + CMP in the cytosol. Phosphatidylglycerol synthase (n-C12:0) (EC 2.7.8.5), encoded by pgsA.
- H2O + Phosphatidylglycerophosphate (didodecanoyl, n-C12:0) -> Phosphate + Phosphatidylglycerol (didodecanoyl, n-C12:0) in the cytosol. Phosphatidylglycerol phosphate phosphatase (n-C14:0) (EC 3.1.3.27), encoded by pgpA or pgpB.
- 2-Acyl-sn-glycero-3-phosphoglycerol (n-C12:0) + Phosphatidylglycerol (didodecanoyl, n-C12:0) -> Glycerophosphoglycerol + Acyl phosphatidylglycerol (n-C12:0) in the cytosol. Lysophospholipase L2 (acyltransferase, 2-acyl-glycerophosphoglycerol, n-C12:0), encoded by pldB.
- 2-Acyl-sn-glycero-3-phosphoethanolamine (n-C12:0) + Phosphatidylglycerol (didodecanoyl, n-C12:0) -> Acyl phosphatidylglycerol (n-C12:0) + Sn-Glycero-3-phosphoethanolamine in the cytosol. Lysophospholipase L2 (acyltransferase, 2-acyl-glycerophosphoethanolamine, n-C12:0), encoded by pldB.
- Glycerol 3-phosphate + Hexadecanoyl-phosphate (n-C16:0) -> H+ + 1-hexadecanoyl-sn-glycerol 3-phosphate + Phosphate in the cytosol. Acyl-phosphate:glycerol-3-phosphate acyltransferase (C16:0), encoded by plsY.
- Glycerol 3-phosphate + Hexadecanoyl-phosphate (n-C16:1) -> H+ + Phosphate + 1-hexadec-9-enoyl-sn-glycerol 3-phosphate in the cytosol. Acyl-phosphate:glycerol-3-phosphate acyltransferase (C16:1), encoded by plsY.
- Glycerol 3-phosphate + Octadecanoyl-phosphate (n-C18:0) -> H+ + Phosphate + 1-octadecanoyl-sn-glycerol 3-phosphate in the cytosol. Acyl-phosphate:glycerol-3-phosphate acyltransferase (C18:0), encoded by plsY.
- Glycerol 3-phosphate + Dodecanoly-phosphate (n-C12:0) -> H+ + Phosphate + 1-dodecanoyl-sn-glycerol 3-phosphate in the cytosol. Acyl-phosphate:glycerol-3-phosphate acyltransferase (C12:0), encoded by plsY.
- Glycerol 3-phosphate + Tetradecanoyl-phosphate (n-C14:0) -> H+ + Phosphate + 1-tetradecanoyl-sn-glycerol 3-phosphate in the cytosol. Acyl-phosphate:glycerol-3-phosphate acyltransferase (C14:0), encoded by plsY.
- Glycerol 3-phosphate + Tetradecanoyl-phosphate (n-C14:1) -> H+ + Phosphate + 1-tetradec-7-enoyl-sn-glycerol 3-phosphate in the cytosol. Acyl-phosphate:glycerol-3-phosphate acyltransferase (C14:1), encoded by plsY.
- Glycerol 3-phosphate + Octadecanoyl-phosphate (n-C18:1) -> H+ + 1-octadec-11-enoyl-sn-glycerol 3-phosphate + Phosphate in the cytosol. Acyl-phosphate:glycerol-3-phosphate acyltransferase (C18:1), encoded by plsY.
- L-Serine + CDP-1,2-ditetradec-7-enoylglycerol -> H+ + CMP + Phosphatidylserine (ditetradec-7-enoyl, n-C14:1) in the cytosol. Phosphatidylserine syntase (n-C14:1), encoded by pssA.
- H+ + Phosphatidylserine (ditetradec-7-enoyl, n-C14:1) -> Phosphatidylethanolamine (ditetradec-7-enoyl, n-C14:1) + CO2 in the cytosol. Phosphatidylserine decarboxylase (n-C14:1), encoded by psd.
- Phosphatidylglycerol (dioctadecanoyl, n-C18:0) + 2-Acyl-sn-glycero-3-phosphoethanolamine (n-C18:0) -> Sn-Glycero-3-phosphoethanolamine + Acyl phosphatidylglycerol (n-C18:0) in the cytosol. Lysophospholipase L2 (acyltransferase, 2-acyl-glycerophosphoethanolamine, n-C18:0), encoded by pldB.
- H2O + Sn-Glycero-3-phospho-1-inositol -> H+ + Glycerol 3-phosphate + Myo-Inositol in the cytosol. Glycerophosphodiester phosphodiesterase (Glycerophosphoinositol) (EC 3.1.4.44), encoded by ugpQ.
- H2O + Sn-Glycero-3-phosphocholine -> H+ + Choline + Glycerol 3-phosphate in the periplasm. Glycerophosphodiester phosphodiesterase (Glycerophosphocholine) (EC 3.1.4.2, 3.1.4.46), encoded by glpQ.
- H2O + Sn-Glycero-3-phospho-1-inositol -> H+ + Myo-Inositol + Glycerol 3-phosphate in the periplasm. Glycerophosphodiester phosphodiesterase (Glycerophosphoinositol) (EC 3.1.4.44), encoded by glpQ.
- H2O + Glycerophosphoserine -> H+ + L-Serine + Glycerol 3-phosphate in the periplasm. Glycerophosphodiester phosphodiesterase (Glycerophosphoserine) (EC 3.1.4.46), encoded by glpQ.
- 2-Acyl-sn-glycero-3-phosphoethanolamine (n-C14:0) + H2O -> H+ + Tetradecanoate (n-C14:0) + Sn-Glycero-3-phosphoethanolamine in the cytosol. Lysophospholipase L2 (2-acylglycerophosphoethanolamine, n-C14:0), encoded by pldB.
- ATP + Tetradecanoate (n-C14:0) + 2-Acyl-sn-glycero-3-phosphoglycerol (n-C14:0) -> Diphosphate + Phosphatidylglycerol (ditetradecanoyl, n-C14:0) + AMP in the cytosol. 2-acyl-glycerophospho-glycerol acyltransferase (n-C14:0), encoded by aas.
- 2-Acyl-sn-glycero-3-phosphoethanolamine (n-C14:0) + ATP + Tetradecanoate (n-C14:0) -> Diphosphate + Phosphatidylethanolamine (ditetradecanoyl, n-C14:0) + AMP in the cytosol. 2-acyl-glycerophospho-ethanolamine acyltransferase (n-C14:0), encoded by aas.
- H2O + 2-Acyl-sn-glycero-3-phosphoethanolamine (n-C18:0) -> H+ + Octadecanoate (n-C18:0) + Sn-Glycero-3-phosphoethanolamine in the cytosol. Lysophospholipase L2 (2-acylglycerophosphoethanolamine, n-C18:0) (EC 3.1.1.5), encoded by pldB.
- Octadecanoate (n-C18:0) + 2-Acyl-sn-glycero-3-phosphoglycerol (n-C18:0) + ATP -> Diphosphate + Phosphatidylglycerol (dioctadecanoyl, n-C18:0) + AMP in the cytosol. 2-acyl-glycerophospho-glycerol acyltransferase (n-C18:0), encoded by aas.
- Octadecanoate (n-C18:0) + ATP + 2-Acyl-sn-glycero-3-phosphoethanolamine (n-C18:0) -> Diphosphate + Phosphatidylethanolamine (dioctadecanoyl, n-C18:0) + AMP in the cytosol. 2-acyl-glycerophospho-ethanolamine acyltransferase (n-C18:0) (EC 2.3.1.40), encoded by aas.
- H2O + 2-Acyl-sn-glycero-3-phosphoglycerol (n-C16:1) -> H+ + Hexadecenoate (n-C16:1) + Glycerophosphoglycerol in the cytosol. Lysophospholipase L2 (2-acylglycerophosphoglycerol, n-C16:1), encoded by pldB.
- Hexadecenoate (n-C16:1) + ATP + 2-Acyl-sn-glycero-3-phosphoglycerol (n-C16:1) -> Phosphatidylglycerol (dihexadec-9-enoyl, n-C16:1) + Diphosphate + AMP in the cytosol. 2-acyl-glycerophospho-glycerol acyltransferase (n-C16:1), encoded by aas.
- Hexadecenoate (n-C16:1) + ATP + 2-Acyl-sn-glycero-3-phosphoethanolamine (n-C16:1) -> Diphosphate + Phosphatidylethanolamine (dihexadec-9enoyl, n-C16:1) + AMP in the cytosol. 2-acyl-glycerophospho-ethanolamine acyltransferase (n-C16:1), encoded by aas.
- 2-Acyl-sn-glycero-3-phosphoglycerol (n-C18:1) + H2O -> H+ + Glycerophosphoglycerol + Octadecenoate (n-C18:1) in the cytosol. Lysophospholipase L2 (2-acylglycerophosphoglycerol, n-C18:1), encoded by pldB.
- Octadecenoate (n-C18:1) + ATP + 2-Acyl-sn-glycero-3-phosphoglycerol (n-C18:1) -> Diphosphate + Phosphatidylglycerol (dioctadec-11-enoyl, n-C18:1) + AMP in the cytosol. 2-acyl-glycerophospho-glycerol acyltransferase (n-C18:1), encoded by aas.
- Octadecenoate (n-C18:1) + ATP + 2-Acyl-sn-glycero-3-phosphoethanolamine (n-C18:1) -> Phosphatidylethanolamine (dioctadec-11-enoyl, n-C18:1) + Diphosphate + AMP in the cytosol. 2-acyl-glycerophospho-ethanolamine acyltransferase (n-C18:1), encoded by aas.
- H2O + 2-Acyl-sn-glycero-3-phosphoethanolamine (n-C14:1) -> H+ + Sn-Glycero-3-phosphoethanolamine + Tetradecenoate (n-C14:1) in the cytosol. Lysophospholipase L2 (2-acylglycerophosphoethanolamine, n-C14:1), encoded by pldB.
- ATP + 2-Acyl-sn-glycero-3-phosphoglycerol (n-C14:1) + Tetradecenoate (n-C14:1) -> Diphosphate + Phosphatidylglycerol (ditetradec-7-enoyl, n-C14:1) + AMP in the cytosol. 2-acyl-glycerophospho-glycerol acyltransferase (n-C14:1), encoded by aas.
- ATP + Tetradecenoate (n-C14:1) + 2-Acyl-sn-glycero-3-phosphoethanolamine (n-C14:1) -> Phosphatidylethanolamine (ditetradec-7-enoyl, n-C14:1) + Diphosphate + AMP in the cytosol. 2-acyl-glycerophospho-ethanolamine acyltransferase (n-C14:1), encoded by aas.
- H2O + 2-Acyl-sn-glycero-3-phosphoethanolamine (n-C16:1) -> H+ + Hexadecenoate (n-C16:1) + Sn-Glycero-3-phosphoethanolamine in the cytosol. Lysophospholipase L2 (2-acylglycerophosphoethanolamine, n-C16:1), encoded by pldB.
- H2O + 2-Acyl-sn-glycero-3-phosphoethanolamine (n-C18:1) -> H+ + Octadecenoate (n-C18:1) + Sn-Glycero-3-phosphoethanolamine in the cytosol. Lysophospholipase L2 (2-acylglycerophosphoethanolamine, n-C18:1), encoded by pldB.
- 2-Acyl-sn-glycero-3-phosphoglycerol (n-C18:0) + H2O -> H+ + Glycerophosphoglycerol + Octadecanoate (n-C18:0) in the cytosol. Lysophospholipase L2 (2-acylglycerophosphoglycerol, n-C18:0), encoded by pldB.
- H2O + 2-Acyl-sn-glycero-3-phosphoglycerol (n-C14:1) -> H+ + Glycerophosphoglycerol + Tetradecenoate (n-C14:1) in the cytosol. Lysophospholipase L2 (2-acylglycerophosphoglycerol, n-C14:1), encoded by pldB.
- Phosphatidylethanolamine (ditetradecanoyl, n-C14:0) + H2O -> 2-Acyl-sn-glycero-3-phosphoethanolamine (n-C14:0) + H+ + Tetradecanoate (n-C14:0) in the periplasm. Phospholipase A1 (phosphatidylethanolamine, n-C14:0) (periplasm), encoded by pldA.

Subsystem: Glycerophospholipid Metabolism